AGORA2 Salmonella enterica subsp enterica serovar Agona str SH10GFN094: Inositol phosphate metabolism
Organism: Salmonella enterica subsp enterica serovar Agona str SH10GFN094
17 reactions and 21 genes.

reaction | equation | compartment | EC | gene rule | PMID
1-Phosphatidyl-1D-Myo-Inositol-3, 4-Bisphosphate 4-Phosphohydrolase | Water + 1-phosphatidyl-1D-myo-inositol 3,4-bisphosphate(5-) => 1-phosphatidyl-1D-myo-inositol 3-phosphate(3-) + hydrogenphosphate | cytosol | 3.1.3.66 | F515_RS29560 | -
Phosphatidylinositol-3, 4, 5-Trisphosphate 3-Phosphatase | Water + 1-phosphatidyl-1D-myo-inositol 3,4-bisphosphate(5-) => 1-phosphatidyl-1D-myo-inositol 4-phosphate(3-) + hydrogenphosphate | cytosol | 3.1.3.67 | WP_000106854.1 | -
ATP:1-phosphatidyl-1D-myo-inositol-4-phosphate 5-phosphotransferase | ATP + 1-phosphatidyl-1D-myo-inositol 4-phosphate(3-) <=> ADP + proton + phosphatidylinositol 4,5-bisphosphate | cytosol | - | WP_000818621.1 or WP_000983569.1 | -
Phosphatidylinositol-3,4,5-trisphosphate 3-phosphohydrolase | Water + 1-phosphatidyl-1D-myo-inositol 3,4,5-trisphosphate(7-) <=> phosphatidylinositol 4,5-bisphosphate + hydrogenphosphate | cytosol | - | WP_000948795.1 | -
Inositol-1, 3-Bisphosphate 3-Phosphatase | Water + 1D-myo-Inositol 1,3-bisphosphate => 1D-myo-inositol 1-phosphate(2-) + hydrogenphosphate | cytosol | 3.1.3.64 | WP_000106854.1 | -
Myo-Inositol 1-Phosphatase | Water + 1D-myo-inositol 1-phosphate(2-) => myo-inositol + hydrogenphosphate | cytosol | 3.1.3.25 | F515_RS38430 | -
inositol 2 dehydrogenase | myo-inositol + Nicotinamide adenine dinucleotide => 2-Inosose + proton + Nicotinamide adenine dinucleotide - reduced | cytosol | 1.1.1.18 | WP_000736098.1 or WP_000172704.1 | -
2-Inosose dehydratase | 2-Inosose => D-2,3-Diketo 4-deoxy-epi-inositol + Water | cytosol | 4.2.1.44 | F515_RS29470 | -
D-2,3-Diketo 4-deoxy-epi-inositol dehydratase | D-2,3-Diketo 4-deoxy-epi-inositol + Water => 2-deoxy-5-keto-D-gluconic acid + proton | cytosol | 3.7.1 | F515_RS29440 | -
5-deoxy-glucuronate isomerase (EC 5.3.1.-) | 5-Deoxy glucuronic acid <=> 2-deoxy-5-keto-D-gluconic acid | cytosol | 5.3.1.30 | F515_RS29485 or WP_000002010.1 | -
2-Deoxy-5-Keto-D-gluconate kinase | ATP + 2-deoxy-5-keto-D-gluconic acid => ADP + 6-phosphonato-5-dehydro-2-deoxy-D-gluconate(3-) + proton | cytosol | 2.7.1.92 | (WP_000002010.1 or F515_RS29485) and F515_RS29445 | -
D-2,3-Dikety 4-deoxy-epi-inisitol dehydratase | D-2,3-Diketo 4-deoxy-epi-inositol + Water => 5-Deoxy glucuronic acid + proton | cytosol | 3.7.1.22 | F515_RS29440 or (F515_RS26655 or WP_001098923.1) | -
Inositol-1, 4, 5-Trisphosphate 3-Kinase | ATP + 1D-myo-inositol 1,4,5-trisphosphate(6-) => ADP + proton + 1D-myo-inositol 1,3,4,5-tetrakisphosphate(8-) | cytosol | - | WP_000561696.1 or F515_RS25015 | -
Inositol-3, 4-Bisphosphate 4-Phosphatase | Water + 1D-myo-Inositol 3,4-bisphosphate => 1D-myo-inositol 3-phosphate(2-) + hydrogenphosphate | cytosol | 3.1.3.66 | F515_RS29560 | -
Myo-Inositol 3-Phosphatase | Water + 1D-myo-inositol 3-phosphate(2-) => myo-inositol + hydrogenphosphate | cytosol | 3.1.3.25 | F515_RS38430 | -
Myo-Inositol 4-Phosphatase | Water + 1D-myo-inositol 4-phosphate(2-) => myo-inositol + hydrogenphosphate | cytosol | 3.1.3.25 | F515_RS38430 | -
myo-Inositol-hexakisphosphate 6-phosphohydrolase | Water + myo-inositol hexakisphosphate(12-) <=> myo-inositol 1,3,4,5,6-pentakisphosphate(10-) + hydrogenphosphate | cytosol | - | F515_RS27535 or F515_RS47510 or WP_001132983.1 or F515_RS30910 | -